# alpha-Linolenic acid metabolism - Mycobacteroides abscessus ATCC 19977
KEGG pathway mab00592
Organism: Mycobacteroides abscessus ATCC 19977 (Prokaryotes > Bacteria > Actinomycetota > Mycobacteroides)
Derived from the reference map by orthology, which does not show that the pathway is active here.
Class: Metabolism > Lipid metabolism

## Reactions
- OPC8-CoA => trans-2-Enoyl-OPC8-CoA. OPC8-CoA + FAD <=> trans-2-Enoyl-OPC8-CoA + FADH2 (R07888, EC 1.3.3.6). Catalysed by acyl-CoA oxidase: MAB_3588.
- 3-Oxo-OPC8-CoA => OPC6-CoA. OPC6-CoA + Acetyl-CoA <=> CoA + 3-Oxo-OPC8-CoA (R07891, EC 2.3.1.16). Catalysed by acetyl-CoA acyltransferase: MAB_1002, MAB_3455c.
- OPC6-CoA => trans-2-Enoyl-OPC6-CoA. OPC6-CoA + FAD <=> trans-2-Enoyl-OPC6-CoA + FADH2 (R07892, EC 1.3.3.6). Catalysed by acyl-CoA oxidase: MAB_3588.
- 3-Oxo-OPC6-CoA => OPC4-CoA. OPC4-CoA + Acetyl-CoA <=> CoA + 3-Oxo-OPC6-CoA (R07895, EC 2.3.1.16). Catalysed by acetyl-CoA acyltransferase: MAB_1002, MAB_3455c.
- OPC4-CoA => trans-2-Enoyl-OPC4-CoA. OPC4-CoA + FAD <=> trans-2-Enoyl-OPC4-CoA + FADH2 (R07896, EC 1.3.3.6). Catalysed by acyl-CoA oxidase: MAB_3588.
- 3-Oxo-OPC4-CoA => (+)-7-Isojasmonic acid CoA. (+)-7-Isojasmonic acid CoA + Acetyl-CoA <=> CoA + 3-Oxo-OPC4-CoA (R07899, EC 2.3.1.16). Catalysed by acetyl-CoA acyltransferase: MAB_1002, MAB_3455c.
